Exchange and demand reactions in Klebsiella pneumoniae 646 1568
Subsystem of AGORA2 Klebsiella pneumoniae 646 1568, a genome-scale metabolic model of Klebsiella pneumoniae 646 1568, version 2.01. It holds 2 reactions.

Boundary reactions, cytoplasm, leaves the system: N-Methyl-2-oxoglutaramate.

Boundary reactions, extracellular, both ways: mucolactone.